Nucleotide metabolism - Flavobacterium crocinum
KEGG pathway fcr01232
Organism: Flavobacterium crocinum (Prokaryotes > Bacteria > Bacteroidota > Flavobacterium)
Projected from a reference pathway through KEGG orthologs, so not all of it need apply to this organism.
Class: Pathway map

[Deoxyribonucleotide biosynthesis, ADP/GDP/CDP/UDP => dATP/dGTP/dCTP/dUTP (module M00053, complete in this genome)]
(1) ADP => dADP. dADP + Thioredoxin disulfide + H2O <=> Thioredoxin + ADP (R02017, EC 1.17.4.1). Catalysed by ribonucleoside-diphosphate reductase alpha chain: HYN56_02670, HYN56_20030; ribonucleoside-diphosphate reductase beta chain: HYN56_02675, HYN56_20035.
(2) dADP <=> dATP. ATP + dADP <=> ADP + dATP (R01137, EC 2.7.4.6). Catalysed by nucleoside-diphosphate kinase: HYN56_24525.
(3) New starting compound: GDP => dGDP. dGDP + Thioredoxin disulfide + H2O <=> GDP + Thioredoxin (R02019, EC 1.17.4.1). Catalysed by ribonucleoside-diphosphate reductase alpha chain: HYN56_02670, HYN56_20030; ribonucleoside-diphosphate reductase beta chain: HYN56_02675, HYN56_20035.
(4) dGDP <=> dGTP. ATP + dGDP <=> ADP + dGTP (R01857, EC 2.7.4.6). Catalysed by nucleoside-diphosphate kinase: HYN56_24525.
(5) New starting compound: CDP => dCDP. dCDP + Thioredoxin disulfide + H2O <=> Thioredoxin + CDP (R02024, EC 1.17.4.1). Catalysed by ribonucleoside-diphosphate reductase alpha chain: HYN56_02670, HYN56_20030; ribonucleoside-diphosphate reductase beta chain: HYN56_02675, HYN56_20035.
(6) dCDP <=> dCTP. ATP + dCDP <=> ADP + dCTP (R02326, EC 2.7.4.6). Catalysed by nucleoside-diphosphate kinase: HYN56_24525.
(7) New starting compound: UDP <=> dUDP. dUDP + Thioredoxin disulfide + H2O <=> Thioredoxin + UDP (R02018, EC 1.17.4.1). Catalysed by ribonucleoside-diphosphate reductase alpha chain: HYN56_02670, HYN56_20030; ribonucleoside-diphosphate reductase beta chain: HYN56_02675, HYN56_20035.
(8) dUDP <=> dUTP. ATP + dUDP <=> ADP + dUTP (R02331, EC 2.7.4.6). Catalysed by nucleoside-diphosphate kinase: HYN56_24525.

[Guanine ribonucleotide biosynthesis, IMP => GDP,GTP (module M00050, complete in this genome)]
(1) IMP => Xanthosine 5'-phosphate. IMP + NAD+ + H2O <=> Xanthosine 5'-phosphate + NADH + H+ (R01130, EC 1.1.1.205). Catalysed by IMP dehydrogenase: HYN56_12250.
(2) Xanthosine 5'-phosphate => GMP. ATP + Xanthosine 5'-phosphate + Ammonia <=> AMP + Diphosphate + GMP (R01230, EC 6.3.5.2). Catalysed by GMP synthase (glutamine-hydrolysing): HYN56_00785, HYN56_12955. Alternatively: ATP + Xanthosine 5'-phosphate + L-Glutamine + H2O <=> AMP + Diphosphate + GMP + L-Glutamate (R01231, EC 6.3.5.2). Catalysed by GMP synthase (glutamine-hydrolysing): HYN56_00785, HYN56_12955.
(3) GMP <=> GDP. ATP + GMP <=> ADP + GDP (R00332, EC 2.7.4.8). Catalysed by guanylate kinase: HYN56_03700.
(4) GDP <=> GTP. ATP + GDP <=> ADP + GTP (R00330, EC 2.7.4.6). Catalysed by nucleoside-diphosphate kinase: HYN56_24525.

[Pyrimidine ribonucleotide biosynthesis, UMP => UDP/UTP,CDP/CTP (module M00052, complete in this genome)]
(1) UMP <=> UDP. ATP + UMP <=> ADP + UDP (R00158, EC 2.7.4.22). Catalysed by uridylate kinase: HYN56_02960.
(2) UDP <=> UTP. ATP + UDP <=> ADP + UTP (R00156, EC 2.7.4.6). Catalysed by nucleoside-diphosphate kinase: HYN56_24525.
(3) UTP => CTP. ATP + UTP + Ammonia <=> ADP + Orthophosphate + CTP (R00571, EC 6.3.4.2). Catalysed by CTP synthase: HYN56_13030. Alternatively: ATP + UTP + L-Glutamine + H2O <=> ADP + Orthophosphate + CTP + L-Glutamate (R00573, EC 6.3.4.2). Catalysed by CTP synthase: HYN56_13030.
(4) CTP <=> CDP. ATP + CDP <=> ADP + CTP (R00570, EC 2.7.4.6). Catalysed by nucleoside-diphosphate kinase: HYN56_24525.

[Adenine ribonucleotide biosynthesis, IMP => ADP,ATP (module M00049, complete in this genome)]
(1) IMP => N6-(1,2-Dicarboxyethyl)-AMP. GTP + IMP + L-Aspartate <=> GDP + Orthophosphate + N6-(1,2-Dicarboxyethyl)-AMP (R01135, EC 6.3.4.4). Catalysed by adenylosuccinate synthase: HYN56_03760, HYN56_12290.
(2) N6-(1,2-Dicarboxyethyl)-AMP => AMP. N6-(1,2-Dicarboxyethyl)-AMP <=> Fumarate + AMP (R01083, EC 4.3.2.2). Catalysed by adenylosuccinate lyase: HYN56_24745.
(3) AMP <=> ADP. ATP + AMP <=> 2 ADP (R00127, EC 2.7.4.3). Catalysed by adenylate kinase: HYN56_02175.
(4) ADP <=> ATP. ATP + NDP <=> ADP + Nucleoside triphosphate (R00331, EC 2.7.4.6). Catalysed by nucleoside-diphosphate kinase: HYN56_24525.

[Pyrimidine deoxyribonucleotide biosynthesis, UDP => dTTP (module M00938, partly present)]
(1) UDP <=> dUDP. Reaction R02018 (HYN56_02670, HYN56_20030, HYN56_02675, HYN56_20035), as in step 7 of module M00053.
(2) dUDP <=> dUTP. Reaction R02331 (HYN56_24525), as in step 8 of module M00053.
(3) dUTP => dUMP. dUTP + H2O <=> dUMP + Diphosphate (R02100, EC 3.6.1.23). Catalysed by dUTP diphosphatase: HYN56_05420.
(4) dUMP => dTMP. dUMP + 5,10-Methylenetetrahydrofolate <=> Dihydrofolate + dTMP (R02101, EC 2.1.1.45). Catalysed by thymidylate synthase: HYN56_07630.
(5) dTMP => dTDP. Reaction R02094. No gene is listed for this step.
(6) dTDP <=> dTTP. ATP + dTDP <=> ADP + dTTP (R02093, EC 2.7.4.6). Catalysed by nucleoside-diphosphate kinase: HYN56_24525.

[Adenine ribonucleotide degradation, AMP => Urate (module M00958, partly present)]
(1) AMP => IMP. Reaction R00181. No gene is listed for this step.
(2) IMP => Inosine. IMP + H2O <=> Inosine + Orthophosphate (R01126, EC 3.1.3.5). Catalysed by 5'-nucleotidase: HYN56_14690; 5'/3'-nucleotidase: HYN56_07415.
(3) From the substrate of step 1: AMP => Adenosine. AMP + H2O <=> Adenosine + Orthophosphate (R00183, EC 3.1.3.5). Catalysed by 5'-nucleotidase: HYN56_14690; 5'/3'-nucleotidase: HYN56_07415.
(4) Adenosine => Inosine. Adenosine + H2O <=> Inosine + Ammonia (R01560, EC 3.5.4.4). Catalysed by adenosine deaminase: HYN56_14570.
(5) Inosine <=> Hypoxanthine. Reaction R01863. No gene is listed for this step.
(6) Hypoxanthine => Xanthine. Hypoxanthine + NAD+ + H2O <=> Xanthine + NADH + H+ (R01768, EC 1.17.1.4). Catalysed by xanthine dehydrogenase YagR molybdenum-binding subunit: HYN56_20705; xanthine dehydrogenase YagS FAD-binding subunit: HYN56_20710; xanthine dehydrogenase YagT iron-sulfur-binding subunit: HYN56_20715.
(7) Xanthine => Urate. Xanthine + NAD+ + H2O <=> Urate + NADH + H+ (R02103, EC 1.17.1.4). Catalysed by xanthine dehydrogenase YagR molybdenum-binding subunit: HYN56_20705; xanthine dehydrogenase YagS FAD-binding subunit: HYN56_20710; xanthine dehydrogenase YagT iron-sulfur-binding subunit: HYN56_20715.

[Further reactions]
* GMP => Guanosine. GMP + H2O <=> Guanosine + Orthophosphate (R01227, EC 3.1.3.5). Catalysed by 5'-nucleotidase: HYN56_14690; 5'/3'-nucleotidase: HYN56_07415.
* Adenine <=> AMP. AMP + Diphosphate <=> Adenine + 5-Phospho-alpha-D-ribose 1-diphosphate (R00190, EC 2.4.2.7). Catalysed by adenine phosphoribosyltransferase: HYN56_17375.
* Hypoxanthine => IMP. IMP + Diphosphate <=> Hypoxanthine + 5-Phospho-alpha-D-ribose 1-diphosphate (R01132, EC 2.4.2.8). Catalysed by hypoxanthine phosphoribosyltransferase: hpt (HYN56_02180).
* GMP => IMP. IMP + Ammonia + NADP+ <=> GMP + NADPH + H+ (R01134, EC 1.7.1.7). Catalysed by GMP reductase: HYN56_15010.
* dGTP => Deoxyguanosine. dGTP + H2O <=> Deoxyguanosine + Triphosphate (R01856, EC 3.1.5.1). Catalysed by dGTPase: HYN56_07880.
* dGMP => Deoxyguanosine. dGMP + H2O <=> Deoxyguanosine + Orthophosphate (R01968, EC 3.1.3.5). Catalysed by 5'-nucleotidase: HYN56_14690; 5'/3'-nucleotidase: HYN56_07415.
* Guanine => GMP. GMP + Diphosphate <=> Guanine + 5-Phospho-alpha-D-ribose 1-diphosphate (R01229, EC 2.4.2.8). Catalysed by hypoxanthine phosphoribosyltransferase: hpt.
* dGMP <=> dGDP. ATP + dGMP <=> ADP + dGDP (R02090, EC 2.7.4.8). Catalysed by guanylate kinase: HYN56_03700.
* Uracil => UMP. UMP + Diphosphate <=> Uracil + 5-Phospho-alpha-D-ribose 1-diphosphate (R00966, EC 2.4.2.9). Catalysed by uracil phosphoribosyltransferase: HYN56_05320; pyrimidine operon attenuation protein / uracil phosphoribosyltransferase: HYN56_00265, HYN56_21900.
* UMP => Uridine. UMP + H2O <=> Uridine + Orthophosphate (R00963, EC 3.1.3.5). Catalysed by 5'-nucleotidase: HYN56_14690; 5'/3'-nucleotidase: HYN56_07415.
* Uridine => UMP. ATP + Uridine <=> ADP + UMP (R00964, EC 2.7.1.48). Catalysed by uridine kinase: HYN56_00035.
* Uridine => UMP. GTP + Uridine <=> GDP + UMP (R00968, EC 2.7.1.48). Catalysed by uridine kinase: HYN56_00035.
* Uridine <=> Uracil. Uridine + Orthophosphate <=> Uracil + alpha-D-Ribose 1-phosphate (R01876, EC 2.4.2.3). Catalysed by uridine phosphorylase: HYN56_18220.
* CMP => Cytidine. CMP + H2O <=> Cytidine + Orthophosphate (R00511, EC 3.1.3.5). Catalysed by 5'-nucleotidase: HYN56_14690; 5'/3'-nucleotidase: HYN56_07415.
* Cytidine => CMP. ATP + Cytidine <=> ADP + CMP (R00513, EC 2.7.1.48). Catalysed by uridine kinase: HYN56_00035.
* CMP <=> CDP. ATP + CMP <=> ADP + CDP (R00512, EC 2.7.4.25). Catalysed by CMP/dCMP kinase: HYN56_18515.
* Cytidine => CMP. GTP + Cytidine <=> GDP + CMP (R00517, EC 2.7.1.48). Catalysed by uridine kinase: HYN56_00035.
* Cytidine => Uridine. Cytidine + H2O <=> Uridine + Ammonia (R01878, EC 3.5.4.5). Catalysed by cytidine deaminase: cdd (HYN56_08055).
* dCMP => dUMP. dCMP + H2O <=> dUMP + Ammonia (R01663, EC 3.5.4.12). Catalysed by dCMP deaminase: HYN56_02715.
* dUMP => Deoxyuridine. dUMP + H2O <=> Deoxyuridine + Orthophosphate (R02102, EC 3.1.3.5). Catalysed by 5'-nucleotidase: HYN56_14690; 5'/3'-nucleotidase: HYN56_07415.
* Deoxyuridine => dUMP. ATP + Deoxyuridine <=> ADP + dUMP (R02099, EC 2.7.1.21). Catalysed by thymidine kinase: HYN56_03015.
* dCMP => Deoxycytidine. dCMP + H2O <=> Deoxycytidine + Orthophosphate (R01664, EC 3.1.3.5). Catalysed by 5'-nucleotidase: HYN56_14690; 5'/3'-nucleotidase: HYN56_07415.
* Deoxycytidine => dCMP. ATP + Deoxycytidine <=> ADP + dCMP (R01666, EC 2.7.1.74). Catalysed by deoxyadenosine/deoxycytidine kinase: HYN56_07685.
* dCMP <=> dCDP. ATP + dCMP <=> ADP + dCDP (R01665, EC 2.7.4.25). Catalysed by CMP/dCMP kinase: HYN56_18515.
* Deoxycytidine => Deoxyuridine. Deoxycytidine + H2O <=> Deoxyuridine + Ammonia (R02485, EC 3.5.4.5). Catalysed by cytidine deaminase: cdd.
* dTMP => Thymidine. dTMP + H2O <=> Thymidine + Orthophosphate (R01569, EC 3.1.3.5). Catalysed by 5'-nucleotidase: HYN56_14690; 5'/3'-nucleotidase: HYN56_07415.
* Thymidine => dTMP. ATP + Thymidine <=> ADP + dTMP (R01567, EC 2.7.1.21). Catalysed by thymidine kinase: HYN56_03015.
* dTTP => dTMP. dTTP + H2O <=> dTMP + Diphosphate (R11323, EC 3.6.1.-). Catalysed by nucleoside triphosphate pyrophosphatase: maf (HYN56_18360).
* Xanthine => Xanthosine 5'-phosphate. Xanthosine 5'-phosphate + Diphosphate <=> Xanthine + 5-Phospho-alpha-D-ribose 1-diphosphate (R02142, EC 2.4.2.8). Catalysed by hypoxanthine phosphoribosyltransferase: hpt.
* Xanthosine 5'-phosphate => Xanthosine. Xanthosine 5'-phosphate + H2O <=> Xanthosine + Orthophosphate (R02719, EC 3.1.3.5). Catalysed by 5'-nucleotidase: HYN56_14690; 5'/3'-nucleotidase: HYN56_07415.
* ATP => dATP. ATP + Formate <=> dATP + CO2 + H2O (R11634, EC 1.1.98.6). Catalysed by ribonucleoside-triphosphate reductase (formate): HYN56_18940.
* GTP => dGTP. GTP + Formate <=> dGTP + CO2 + H2O (R11633, EC 1.1.98.6). Catalysed by ribonucleoside-triphosphate reductase (formate): HYN56_18940.
* UTP => UMP. UTP + H2O <=> UMP + Diphosphate (R00662, EC 3.6.1.-). Catalysed by nucleoside triphosphate pyrophosphatase: maf.
* UTP => dUTP. UTP + Formate <=> dUTP + CO2 + H2O (R11635, EC 1.1.98.6). Catalysed by ribonucleoside-triphosphate reductase (formate): HYN56_18940.
* CTP => CMP. CTP + H2O <=> CMP + Diphosphate (R00515, EC 3.6.1.-). Catalysed by nucleoside triphosphate pyrophosphatase: maf.
* CTP => dCTP. CTP + Formate <=> dCTP + CO2 + H2O (R11636, EC 1.1.98.6). Catalysed by ribonucleoside-triphosphate reductase (formate): HYN56_18940.
* XTP => Xanthosine 5'-phosphate. XTP + H2O <=> Xanthosine 5'-phosphate + Diphosphate (R02720, EC 3.6.1.66). Catalysed by XTP/dITP diphosphohydrolase: HYN56_13125.
* dIDP <=> dITP. ATP + dIDP <=> ADP + dITP (R03530, EC 2.7.4.6). Catalysed by nucleoside-diphosphate kinase: HYN56_24525.
* dITP => 2'-Deoxyinosine 5'-phosphate. dITP + H2O <=> 2'-Deoxyinosine 5'-phosphate + Diphosphate (R03531, EC 3.6.1.66). Catalysed by XTP/dITP diphosphohydrolase: HYN56_13125.
* 2'-Deoxyinosine 5'-phosphate => Deoxyinosine. 2'-Deoxyinosine 5'-phosphate + H2O <=> Deoxyinosine + Orthophosphate (R12958, EC 3.1.3.5). Catalysed by 5'-nucleotidase: HYN56_14690; 5'/3'-nucleotidase: HYN56_07415.
* IDP <=> ITP. ATP + IDP <=> ADP + ITP (R00722, EC 2.7.4.6). Catalysed by nucleoside-diphosphate kinase: HYN56_24525.
* dAMP <=> dADP. ATP + dAMP <=> ADP + dADP (R01547, EC 2.7.4.3). Catalysed by adenylate kinase: HYN56_02175.
* dAMP => Deoxyadenosine. dAMP + H2O <=> Deoxyadenosine + Orthophosphate (R02088, EC 3.1.3.5). Catalysed by 5'-nucleotidase: HYN56_14690; 5'/3'-nucleotidase: HYN56_07415.
* Deoxyadenosine => dAMP. ATP + Deoxyadenosine <=> ADP + dAMP (R02089, EC 2.7.1.76). Catalysed by deoxyadenosine/deoxycytidine kinase: HYN56_07685.
* Deoxyadenosine => Deoxyinosine. Deoxyadenosine + H2O <=> Deoxyinosine + Ammonia (R02556, EC 3.5.4.4). Catalysed by adenosine deaminase: HYN56_14570.

[Modules complete in this genome]
* Adenine ribonucleotide biosynthesis, IMP => ADP,ATP (M00049)
* Guanine ribonucleotide biosynthesis, IMP => GDP,GTP (M00050)
* Pyrimidine ribonucleotide biosynthesis, UMP => UDP/UTP,CDP/CTP (M00052)
* Deoxyribonucleotide biosynthesis, ADP/GDP/CDP/UDP => dATP/dGTP/dCTP/dUTP (M00053)
